Energy Production and Conversion in an organism or community that the file does not name
Subsystem of SRR9222462.asm1 (Gibbons-Lab/2021_microbiome_course_data), a genome-scale metabolic model of an organism or community that the file does not name. It holds 4 reactions and 3 genes.
The model file names no subsystems; reactions are grouped by the subsystem or pathway that their identifiers have in BiGG, VMH, KEGG or MetaCyc, so a group may be only a fragment of its pathway.

reaction | equation | compartment | EC | gene rule | PMID
Salicin 6-phosphate glucohydrolase | H2O + Salicin 6-phosphate <=> 2-(Hydroxymethyl)phenol + Beta D glucose 6 phosphate | cytosol | - | k141_50_36 | -
Glyceraldehyde-3-phosphate dehydrogenase | Glyceraldehyde 3-phosphate + NAD+ + Phosphate => 3-Phospho-D-glyceroyl phosphate + NADH + H+ | cytosol | - | k141_66_62 | -
Phosphofructokinase (s7p) | ATP + Sedoheptulose 7-phosphate => ADP + Sedoheptulose 1,7-bisphosphate + H+ | cytosol | - | k141_2_65 | -
Succinate dehydrogenase dehydrogenase (menaquinone 8 as acceptor) | FAD + 2 H+ + Menaquinone 7 + Succinate => FADH2 + Fumarate + Menaquinol 7 | cytosol | - | - | -

Genes: k141_50_36, k141_66_62, k141_2_65